A KEGG organism pathway
Organism: Azoarcus olearius BH72 (Prokaryotes > Bacteria > Betaproteobacteria > Azoarcus) (part 3 of 3)
The steps and any description are KEGG's general ones. This genome's genes are matched to them by orthology.

[Further reactions]
  D-Fructose 1-phosphate <=> Glycerone phosphate. D-Fructose 1-phosphate <=> Glycerone phosphate + D-Glyceraldehyde (R02568, EC 4.1.2.13). Catalysed by fructose-bisphosphate aldolase, class II: fba.
  D-Glucono-1,5-lactone <=> D-Gluconic acid. D-Glucono-1,5-lactone + H2O <=> D-Gluconic acid (R01519, EC 3.1.1.17). Catalysed by gluconolactonase: gnl (azo2341).
  beta-D-Glucose <=> beta-D-Glucose 6-phosphate. ATP + beta-D-Glucose <=> ADP + beta-D-Glucose 6-phosphate (R01600, EC 2.7.1.2). Catalysed by glucokinase: glk1 (azo1800), glk2 (azo2313).
  alpha-D-Glucose <=> alpha-D-Glucose 6-phosphate. ATP + alpha-D-Glucose <=> ADP + alpha-D-Glucose 6-phosphate (R01786, EC 2.7.1.2). Catalysed by glucokinase: glk1, glk2.
  D-Glucose 1-phosphate <=> alpha-D-Glucose 6-phosphate (R00959, EC 5.4.2.2). Catalysed by phosphomannomutase / phosphoglucomutase: pgm (azo2778).
  Butanal <=> Butanoyl-CoA. Butanal + CoA + NAD+ <=> Butanoyl-CoA + NADH + H+ (R01172, EC 1.2.1.10, 1.2.1.87). Catalysed by acetaldehyde/propanal dehydrogenase: lapF, mhpF, nahO.
  Butanoyl-CoA <=> Crotonoyl-CoA. Butanoyl-CoA + FAD <=> FADH2 + Crotonoyl-CoA (R01175, EC 1.3.8.1). Catalysed by butyryl-CoA dehydrogenase: fadfX (azo0394).
  Benzoyl phosphate <=> Benzoate. Benzoyl phosphate + H2O <=> Benzoate + Orthophosphate (R01421, EC 3.6.1.7). Catalysed by acylphosphatase: azo3205.
  L-Homoserine <=> O-Phospho-L-homoserine. ATP + L-Homoserine <=> ADP + O-Phospho-L-homoserine (R01771, EC 2.7.1.39). Catalysed by phosphoserine / homoserine phosphotransferase: thrH; homoserine kinase type II: thrB (azo3604).
  O-Phospho-L-homoserine <=> L-Threonine. O-Phospho-L-homoserine + H2O <=> L-Threonine + Orthophosphate (R01466, EC 4.2.3.1). Catalysed by threonine synthase: thrC (azo2080).
  L-Homoserine <=> L-Aspartate 4-semialdehyde. L-Homoserine + NAD+ <=> L-Aspartate 4-semialdehyde + NADH + H+ (R01773, EC 1.1.1.3). Catalysed by homoserine dehydrogenase: hom (azo2081).
  L-Homoserine <=> L-Aspartate 4-semialdehyde. L-Homoserine + NADP+ <=> L-Aspartate 4-semialdehyde + NADPH + H+ (R01775, EC 1.1.1.3). Catalysed by homoserine dehydrogenase: hom.
  L-Homoserine <=> O-Succinyl-L-homoserine. Succinyl-CoA + L-Homoserine <=> CoA + O-Succinyl-L-homoserine (R01777, EC 2.3.1.46). Catalysed by homoserine O-acetyltransferase/O-succinyltransferase: metX (azo3971).
  epsilon-Caprolactone <=> 6-Hydroxyhexanoic acid. epsilon-Caprolactone + H2O <=> 6-Hydroxyhexanoic acid (R03751, EC 3.1.1.17). Catalysed by gluconolactonase: gnl.
  N-Succinyl-LL-2,6-diaminoheptanedioate <=> LL-2,6-Diaminoheptanedioate. N-Succinyl-LL-2,6-diaminoheptanedioate + H2O <=> Succinate + LL-2,6-Diaminoheptanedioate (R02734, EC 3.5.1.18). Catalysed by succinyl-diaminopimelate desuccinylase: dapE (azo2007).
  LL-2,6-Diaminoheptanedioate <=> meso-2,6-Diaminoheptanedioate (R02735, EC 5.1.1.7). Catalysed by diaminopimelate epimerase: dapF (azo0594).
  meso-2,6-Diaminoheptanedioate <=> L-Lysine. meso-2,6-Diaminoheptanedioate <=> L-Lysine + CO2 (R00451, EC 4.1.1.20). Catalysed by diaminopimelate decarboxylase: lysA1 (azo3248), lysA2 (azo3654).
  L-Fuculose 1-phosphate <=> (S)-Lactaldehyde + Glycerone phosphate. L-Fuculose 1-phosphate <=> Glycerone phosphate + (S)-Lactaldehyde (R02262, EC 4.1.2.17). Catalysed by L-fuculose-phosphate aldolase: fucA (azo3361).
  2-Carboxy-2,5-dihydro-5-oxofuran-2-acetate <=> 2-Oxo-2,3-dihydrofuran-5-acetate. 2-Carboxy-2,5-dihydro-5-oxofuran-2-acetate <=> 2-Oxo-2,3-dihydrofuran-5-acetate + CO2 (R03470, EC 4.1.1.44). Catalysed by 4-carboxymuconolactone decarboxylase: pcaC (azo3958).
  3-Hydroxy-3-(4-methylpent-3-en-1-yl)glutaryl-CoA <=> 7-Methyl-3-oxo-6-octenoyl-CoA. 3-Hydroxy-3-(4-methylpent-3-en-1-yl)glutaryl-CoA <=> 7-Methyl-3-oxo-6-octenoyl-CoA + Acetate (R08090, EC 4.1.3.4). Catalysed by hydroxymethylglutaryl-CoA lyase: mvaB (azo3065).
  7-Methyl-3-oxo-6-octenoyl-CoA <=> 5-Methylhex-4-enoyl-CoA + Acetyl-CoA. 7-Methyl-3-oxo-6-octenoyl-CoA + CoA <=> 5-Methylhex-4-enoyl-CoA + Acetyl-CoA (R08091, EC 2.3.1.16). Catalysed by acetyl-CoA acyltransferase: fadA2.
  (2E)-5-Methylhexa-2,4-dienoyl-CoA <=> 3-Hydroxy-5-methylhex-4-enoyl-CoA. (2E)-5-Methylhexa-2,4-dienoyl-CoA + H2O <=> 3-Hydroxy-5-methylhex-4-enoyl-CoA (R08093, EC 4.2.1.17). Catalysed by enoyl-CoA hydratase: paaF1, azo1927; 3-hydroxyacyl-CoA dehydrogenase / enoyl-CoA hydratase / 3-hydroxybutyryl-CoA epimerase: fadB1.
  3-Hydroxy-5-methylhex-4-enoyl-CoA <=> 5-Methyl-3-oxo-4-hexenoyl-CoA. 3-Hydroxy-5-methylhex-4-enoyl-CoA + NAD+ <=> 5-Methyl-3-oxo-4-hexenoyl-CoA + NADH + H+ (R08094, EC 1.1.1.35). Catalysed by 3-hydroxyacyl-CoA dehydrogenase / enoyl-CoA hydratase / 3-hydroxybutyryl-CoA epimerase: fadB1.
  5-Methyl-3-oxo-4-hexenoyl-CoA <=> 3-Methylcrotonyl-CoA. 5-Methyl-3-oxo-4-hexenoyl-CoA + CoA <=> 3-Methylcrotonyl-CoA + Acetyl-CoA (R08095, EC 2.3.1.16). Catalysed by acetyl-CoA acyltransferase: fadA2.
  (S)-4-Hydroxymandelate <=> 4-Hydroxyphenylglyoxylate. (S)-4-Hydroxymandelate + Acceptor <=> 4-Hydroxyphenylglyoxylate + Reduced acceptor (R04160, EC 1.1.99.31). Catalysed by (S)-mandelate dehydrogenase: lldD (azo2470).
  O-Phospho-L-serine <=> 3-Phosphonooxypyruvate. O-Phospho-L-serine + 2-Oxoglutarate <=> 3-Phosphonooxypyruvate + L-Glutamate (R04173, EC 2.6.1.52). Catalysed by phosphoserine aminotransferase: serC (azo1067).
  2,3,4,5-Tetrahydrodipicolinate <=> (2S,4S)-4-Hydroxy-2,3,4,5-tetrahydrodipicolinate. 2,3,4,5-Tetrahydrodipicolinate + NAD+ + H2O <=> (2S,4S)-4-Hydroxy-2,3,4,5-tetrahydrodipicolinate + NADH + H+ (R04198, EC 1.17.1.8). Catalysed by 4-hydroxy-tetrahydrodipicolinate reductase: dapB (azo2576).
  2,3,4,5-Tetrahydrodipicolinate <=> (2S,4S)-4-Hydroxy-2,3,4,5-tetrahydrodipicolinate. 2,3,4,5-Tetrahydrodipicolinate + NADP+ + H2O <=> (2S,4S)-4-Hydroxy-2,3,4,5-tetrahydrodipicolinate + NADPH + H+ (R04199, EC 1.17.1.8). Catalysed by 4-hydroxy-tetrahydrodipicolinate reductase: dapB.
  Protoanemonin <=> cis-Acetylacrylate. Protoanemonin + H2O <=> cis-Acetylacrylate (R05510, EC 3.1.1.45). Catalysed by carboxymethylenebutenolidase: azo2340, dlhH (azo2647).
  2-Hydroxy-2-hydropyrone-4,6-dicarboxylate <=> 2-Pyrone-4,6-dicarboxylate. 2-Hydroxy-2-hydropyrone-4,6-dicarboxylate + NAD+ <=> 2-Pyrone-4,6-dicarboxylate + NADH + H+ (R04278, EC 1.1.1.312). Catalysed by 2-hydroxy-4-carboxymuconate semialdehyde hemiacetal dehydrogenase: ligC.
  2-Pyrone-4,6-dicarboxylate <=> (1E)-4-Oxobut-1-ene-1,2,4-tricarboxylate. 2-Pyrone-4,6-dicarboxylate + H2O <=> (1E)-4-Oxobut-1-ene-1,2,4-tricarboxylate (R04277, EC 3.1.1.57). Catalysed by 2-pyrone-4,6-dicarboxylate lactonase: ligI (azo2539).
  2-Hydroxy-2-hydropyrone-4,6-dicarboxylate <=> 2-Pyrone-4,6-dicarboxylate. 2-Hydroxy-2-hydropyrone-4,6-dicarboxylate + NADP+ <=> 2-Pyrone-4,6-dicarboxylate + NADPH + H+ (R04279, EC 1.1.1.312). Catalysed by 2-hydroxy-4-carboxymuconate semialdehyde hemiacetal dehydrogenase: ligC.
  2,3,4,5-Tetrahydrodipicolinate <=> N-Succinyl-2-L-amino-6-oxoheptanedioate. Succinyl-CoA + 2,3,4,5-Tetrahydrodipicolinate + H2O <=> CoA + N-Succinyl-2-L-amino-6-oxoheptanedioate (R04365, EC 2.3.1.117). Catalysed by 2,3,4,5-tetrahydropyridine-2,6-dicarboxylate N-succinyltransferase: dapD (azo2005).
  N-Succinyl-LL-2,6-diaminoheptanedioate <=> N-Succinyl-2-L-amino-6-oxoheptanedioate. N-Succinyl-LL-2,6-diaminoheptanedioate + 2-Oxoglutarate <=> N-Succinyl-2-L-amino-6-oxoheptanedioate + L-Glutamate (R04475, EC 2.6.1.17). Catalysed by acetylornithine/N-succinyldiaminopimelate aminotransferase: argM (azo1195), argD (azo2188); N-succinyldiaminopimelate aminotransferase: dapC (azo2004).
  4-Carboxy-4-hydroxy-2-oxoadipate <=> (1E,3E)-4-Hydroxybuta-1,3-diene-1,2,4-tricarboxylate. 4-Carboxy-4-hydroxy-2-oxoadipate <=> (1E)-4-Oxobut-1-ene-1,2,4-tricarboxylate + H2O (R04478, EC 4.2.1.83). Catalysed by 4-oxalmesaconate hydratase: fldW (azo2542).
  (1E,3E)-4-Hydroxybuta-1,3-diene-1,2,4-tricarboxylate <=> (1E)-4-Oxobut-1-ene-1,2,4-tricarboxylate. (1E)-4-Oxobut-1-ene-1,2,4-tricarboxylate <=> (1E,3E)-4-Hydroxybuta-1,3-diene-1,2,4-tricarboxylate (R07839, EC 5.3.2.8). Catalysed by 4-oxalomesaconate tautomerase: fldA (azo2544).
  cis-4-Carboxymethylenebut-2-en-4-olide <=> 2-Maleylacetate. cis-4-Carboxymethylenebut-2-en-4-olide + H2O <=> 2-Maleylacetate (R03893, EC 3.1.1.45). Catalysed by carboxymethylenebutenolidase: azo2340, dlhH.
  3-Sulfocatechol <=> 2-Hydroxymuconate. 3-Sulfocatechol + Oxygen + H2O <=> 2-Hydroxymuconate + Sulfite (R07795, EC 1.13.11.2). Catalysed by catechol 2,3-dioxygenase: lapB1, xylE, lapB2.
  Ethanol <=> Acetaldehyde. Ethanol + 2 Ferricytochrome c <=> 2 Ferrocytochrome c + Acetaldehyde + 2 H+ (R05198, EC 1.1.2.8). Catalysed by alcohol dehydrogenase (cytochrome c): exaA3 (azo2975), exaA5 (azo3865).
  2-Chloroethanol <=> Chloroacetaldehyde. 2-Chloroethanol + 2 Ferricytochrome c <=> Chloroacetaldehyde + 2 Ferrocytochrome c + 2 H+ (R05285, EC 1.1.2.8). Catalysed by alcohol dehydrogenase (cytochrome c): exaA3, exaA5.
  Chloroacetaldehyde <=> Chloroacetic acid. Chloroacetaldehyde + NAD+ + H2O <=> Chloroacetic acid + NADH + H+ (R05286, EC 1.2.1.3). Catalysed by aldehyde dehydrogenase (NAD+): aldH, cddD.
  Chloroacetic acid <=> Glycolate. Chloroacetic acid + H2O <=> Glycolate + Hydrochloric acid (R05287, EC 3.8.1.2, 3.8.1.3). Catalysed by 2-haloacid dehalogenase: hadL (azo0216); haloacetate dehalogenase: dehH (azo0046).
  trans-3-Chloro-2-propene-1-ol <=> trans-3-Chloroallyl aldehyde. trans-3-Chloro-2-propene-1-ol + NAD+ <=> trans-3-Chloroallyl aldehyde + NADH + H+ (R05233, EC 1.1.1.1). Catalysed by S-(hydroxymethyl)glutathione dehydrogenase / alcohol dehydrogenase: adhC; alcohol dehydrogenase, propanol-preferring: adhA.
  trans-3-Chloroallyl aldehyde <=> trans-3-Chloroacrylic acid. trans-3-Chloroallyl aldehyde + H2O <=> trans-3-Chloroacrylic acid + 2 H+ (R05237, EC 1.2.1.3). Catalysed by aldehyde dehydrogenase (NAD+): aldH, cddD.
  cis-3-Chloro-2-propene-1-ol <=> cis-3-Chloroallyl aldehyde. cis-3-Chloro-2-propene-1-ol + NAD+ <=> cis-3-Chloroallyl aldehyde + NADH + H+ (R05234, EC 1.1.1.1). Catalysed by S-(hydroxymethyl)glutathione dehydrogenase / alcohol dehydrogenase: adhC; alcohol dehydrogenase, propanol-preferring: adhA.
  cis-3-Chloroallyl aldehyde <=> cis-3-Chloroacrylic acid. cis-3-Chloroallyl aldehyde + H2O <=> cis-3-Chloroacrylic acid + 2 H+ (R05238, EC 1.2.1.3). Catalysed by aldehyde dehydrogenase (NAD+): aldH, cddD.
  Fluorene <=> Fluoren-9-ol. Fluorene + Oxygen + NADH + H+ <=> Fluoren-9-ol + NAD+ + H2O (R05422, EC 1.14.12.12, 1.14.12.-). Catalysed by naphthalene 1,2-dioxygenase ferredoxin component: nagAb; naphthalene 1,2-dioxygenase ferredoxin reductase component: nagAa.
  Fluorene <=> (+)-(3S,4R)-cis-3,4-Dihydroxy-3,4-dihydrofluorene. Fluorene + Oxygen + NADH + H+ <=> (+)-(3S,4R)-cis-3,4-Dihydroxy-3,4-dihydrofluorene + NAD+ (R05423, EC 1.14.12.12). Catalysed by naphthalene 1,2-dioxygenase ferredoxin component: nagAb; naphthalene 1,2-dioxygenase ferredoxin reductase component: nagAa.
  Ethylbenzene <=> Styrene. Ethylbenzene <=> Styrene + 2 H+ (R05424, EC 1.14.12.12). Catalysed by naphthalene 1,2-dioxygenase ferredoxin component: nagAb; naphthalene 1,2-dioxygenase ferredoxin reductase component: nagAa.
  3-Vinylcatechol <=> 2-Hydroxy-6-oxoocta-2,4,7-trienoate. 3-Vinylcatechol + Oxygen <=> 2-Hydroxy-6-oxoocta-2,4,7-trienoate (R05404, EC 1.13.11.2). Catalysed by catechol 2,3-dioxygenase: lapB1, xylE, lapB2.
  2-Hydroxy-6-oxoocta-2,4,7-trienoate <=> 2-Hydroxy-2,4-pentadienoate + Acrylic acid. 2-Hydroxy-6-oxoocta-2,4,7-trienoate + H2O <=> 2-Hydroxy-2,4-pentadienoate + Acrylic acid (R05362, EC 3.7.1.9). Catalysed by 2-hydroxymuconate-semialdehyde hydrolase: xylF.
  Phenylacetaldehyde <=> Phenylacetic acid. Phenylacetaldehyde + NAD+ + H2O <=> Phenylacetic acid + NADH + H+ (R02536, EC 1.2.1.39). Catalysed by phenylacetaldehyde dehydrogenase: thmS1 (azo2250), thmS2 (azo3021).
  Ethylbenzene <=> (S)-1-Phenylethanol. Ethylbenzene + Oxygen + NADH + H+ <=> (S)-1-Phenylethanol + NAD+ + H2O (R05425, EC 1.14.12.12). Catalysed by naphthalene 1,2-dioxygenase ferredoxin component: nagAb; naphthalene 1,2-dioxygenase ferredoxin reductase component: nagAa.
  Acetophenone <=> 2-Hydroxyacetophenone. 2 Acetophenone + Oxygen <=> 2 2-Hydroxyacetophenone (R05427, EC 1.14.12.12). Catalysed by naphthalene 1,2-dioxygenase ferredoxin component: nagAb; naphthalene 1,2-dioxygenase ferredoxin reductase component: nagAa.
  Benzoylacetyl-CoA <=> Benzoyl-CoA. Benzoylacetyl-CoA + CoA <=> Benzoyl-CoA + Acetyl-CoA (R05506, EC 2.3.1.16). Catalysed by acetyl-CoA acyltransferase: fadA2.
  (S)-1-Phenylethanol <=> Acetophenone. (S)-1-Phenylethanol + Oxygen + NADH + H+ <=> Acetophenone + NAD+ + 2 H2O (R05426, EC 1.14.12.12). Catalysed by naphthalene 1,2-dioxygenase ferredoxin component: nagAb; naphthalene 1,2-dioxygenase ferredoxin reductase component: nagAa.
  3-(2,3-Dihydroxyphenyl)propanoate <=> 2-Hydroxy-6-oxonona-2,4-diene-1,9-dioate. 3-(2,3-Dihydroxyphenyl)propanoate + Oxygen <=> 2-Hydroxy-6-oxonona-2,4-diene-1,9-dioate (R04376, EC 1.13.11.16). Catalysed by 2,3-dihydroxyphenylpropionate 1,2-dioxygenase: mhpB.
  3-(3-Hydroxyphenyl)propanoic acid <=> 3-(2,3-Dihydroxyphenyl)propanoate. 3-(3-Hydroxyphenyl)propanoic acid + Oxygen + NADH + H+ <=> 3-(2,3-Dihydroxyphenyl)propanoate + H2O + NAD+ (R06786, EC 1.14.13.127). Catalysed by 3-(3-hydroxy-phenyl)propionate hydroxylase: mhpA.
  Phenylpropanoate <=> cis-3-(Carboxy-ethyl)-3,5-cyclo-hexadiene-1,2-diol. Phenylpropanoate + Oxygen + NADH + H+ <=> cis-3-(Carboxy-ethyl)-3,5-cyclo-hexadiene-1,2-diol + NAD+ (R06782, EC 1.14.12.19). Catalysed by 3-phenylpropionate/trans-cinnamate dioxygenase ferredoxin reductase component: camA.
  4-Chlorocatechol <=> 5-Chloro-2-hydroxymuconic semialdehyde. 4-Chlorocatechol + Oxygen <=> 5-Chloro-2-hydroxymuconic semialdehyde (R05406, EC 1.13.11.2). Catalysed by catechol 2,3-dioxygenase: lapB1, xylE, lapB2.
  cis-2-Chloro-4-carboxymethylenebut-2-en-1,4-olide <=> 2-Chloromaleylacetate. cis-2-Chloro-4-carboxymethylenebut-2-en-1,4-olide + H2O <=> 2-Chloromaleylacetate (R05511, EC 3.1.1.45). Catalysed by carboxymethylenebutenolidase: azo2340, dlhH.
  trans-4-Carboxymethylenebut-2-en-4-olide <=> 2-Maleylacetate. trans-4-Carboxymethylenebut-2-en-4-olide + H2O <=> 2-Maleylacetate (R06838, EC 3.1.1.45). Catalysed by carboxymethylenebutenolidase: azo2340, dlhH.
  Biuret <=> Urea-1-carboxylate. Biuret + H2O <=> Urea-1-carboxylate + Ammonia (R05563, EC 3.5.1.84). Catalysed by biuret amidohydrolase: azo1121.
  Ferulate <=> Feruloyl-CoA. Ferulate + CoA + ATP <=> Feruloyl-CoA + Products of ATP breakdown (R05744, EC 6.2.1.34). Catalysed by trans-feruloyl-CoA synthase: fadD2 (azo2499).
  2,5-Dichloro-carboxymethylenebut-2-en-4-olide <=> 2,5-Dichloro-4-oxohex-2-enedioate. 2,5-Dichloro-carboxymethylenebut-2-en-4-olide + H2O <=> 2,5-Dichloro-4-oxohex-2-enedioate (R06835, EC 3.1.1.45). Catalysed by carboxymethylenebutenolidase: azo2340, dlhH.
  4-Hydroxyphenacyl alcohol <=> 4-Hydroxybenzoate. 4-Hydroxyphenacyl alcohol + Oxygen <=> 4-Hydroxybenzoate + Formate (R01305, EC 1.13.11.41). Catalysed by 2,4'-dihydroxyacetophenone dioxygenase: azo0033.
  1-Methylnaphthalene <=> cis-1,2-Dihydroxy-1,2-dihydro-8-methylnaphthalene. 1-Methylnaphthalene + Oxygen + NADH + H+ <=> cis-1,2-Dihydroxy-1,2-dihydro-8-methylnaphthalene + NAD+ (R06909, EC 1.14.12.12). Catalysed by naphthalene 1,2-dioxygenase ferredoxin component: nagAb; naphthalene 1,2-dioxygenase ferredoxin reductase component: nagAa.
  1-Hydroxymethylnaphthalene <=> 1-Naphthaldehyde. 1-Hydroxymethylnaphthalene + NAD+ <=> 1-Naphthaldehyde + NADH + H+ (R06917, EC 1.1.1.1). Catalysed by S-(hydroxymethyl)glutathione dehydrogenase / alcohol dehydrogenase: adhC; alcohol dehydrogenase, propanol-preferring: adhA.
  (2-Naphthyl)methanol <=> 2-Naphthaldehyde. (2-Naphthyl)methanol + NAD+ <=> 2-Naphthaldehyde + NADH + H+ (R06927, EC 1.1.1.1). Catalysed by S-(hydroxymethyl)glutathione dehydrogenase / alcohol dehydrogenase: adhC; alcohol dehydrogenase, propanol-preferring: adhA.
  (2-Naphthyl)methanol <=> cis-1,2-Dihydroxy-1,2-dihydro-7-hydroxymethylnaphthalene. (2-Naphthyl)methanol + Oxygen + NADH + H+ <=> cis-1,2-Dihydroxy-1,2-dihydro-7-hydroxymethylnaphthalene + NAD+ (R06930, EC 1.14.12.12). Catalysed by naphthalene 1,2-dioxygenase ferredoxin component: nagAb; naphthalene 1,2-dioxygenase ferredoxin reductase component: nagAa.
  2-Methylnaphthalene <=> cis-1,2-Dihydroxy-1,2-dihydro-7-methylnaphthalene. 2-Methylnaphthalene + Oxygen + NADH + H+ <=> cis-1,2-Dihydroxy-1,2-dihydro-7-methylnaphthalene + NAD+ (R06937, EC 1.14.12.12). Catalysed by naphthalene 1,2-dioxygenase ferredoxin component: nagAb; naphthalene 1,2-dioxygenase ferredoxin reductase component: nagAa.
  2-Phenylacetamide <=> Phenylacetic acid. 2-Phenylacetamide + H2O <=> Phenylacetic acid + Ammonia (R02540, EC 3.5.1.4). Catalysed by amidase: amiD, azo2357.
  (S)-Mandelate <=> alpha-Oxo-benzeneacetic acid. (S)-Mandelate + FMN <=> alpha-Oxo-benzeneacetic acid + Reduced FMN (R07664, EC 1.1.99.31). Catalysed by (S)-mandelate dehydrogenase: lldD.
  Anthracene <=> Anthracene-cis-1,2-dihydrodiol. Anthracene + Oxygen + NADH + H+ <=> Anthracene-cis-1,2-dihydrodiol + NAD+ (R07704, EC 1.14.12.12). Catalysed by naphthalene 1,2-dioxygenase ferredoxin component: nagAb; naphthalene 1,2-dioxygenase ferredoxin reductase component: nagAa.
  Nitrobenzene <=> Catechol. Nitrobenzene + Oxygen + NADH + H+ <=> Catechol + Nitrite + NAD+ (R07706, EC 1.14.12.23). Catalysed by naphthalene 1,2-dioxygenase ferredoxin component: nagAb; naphthalene 1,2-dioxygenase ferredoxin reductase component: nagAa.
  Benzamide <=> Benzoate. Benzamide + H2O <=> Benzoate + Ammonia (R05590, EC 3.5.1.4). Catalysed by amidase: amiD, azo2357.
  Trinitrotoluene <=> 4-Hydroxylamino-2,6-dinitrotoluene. Trinitrotoluene + 2 NADPH + 2 H+ <=> 4-Hydroxylamino-2,6-dinitrotoluene + 2 NADP+ + H2O (R08014, EC 1.-.-.-). Catalysed by N-ethylmaleimide reductase: nerA (azo2668).
  2,4-Diamino-6-nitrotoluene <=> 2,4-Diamino-6-hydroxylaminotoluene (R08034, EC 1.12.99.6). Catalysed by anaerobic carbon-monoxide dehydrogenase iron sulfur subunit: azo2931; hydrogenase large subunit: hupL (azo3787); hydrogenase small subunit: hupS (azo3786); uptake hydrogenase small subunit: hoxB (azo3807); uptake hydrogenase large subunit: hoxC (azo3808).
  Trinitrotoluene <=> 4-Hydroxylamino-2,6-dinitrotoluene. Trinitrotoluene + 2 NADH + 2 H+ <=> 4-Hydroxylamino-2,6-dinitrotoluene + 2 NAD+ + H2O (R08017, EC 1.-.-.-). Catalysed by N-ethylmaleimide reductase: nerA.
  Trinitrotoluene <=> 2-Hydroxylamino-4,6-dinitrotoluene. Trinitrotoluene + 2 NADH + 2 H+ <=> 2-Hydroxylamino-4,6-dinitrotoluene + 2 NAD+ + H2O (R08042, EC 1.-.-.-). Catalysed by N-ethylmaleimide reductase: nerA.
  2-Fluorobenzoate <=> 2-Fluorocyclohexadiene-cis,cis-1,2-diol-1-carboxylate. 2-Fluorobenzoate + NADH + H+ + Oxygen <=> 2-Fluorocyclohexadiene-cis,cis-1,2-diol-1-carboxylate + NAD+ (R08100, EC 1.14.12.10). Catalysed by benzoate/toluate 1,2-dioxygenase reductase component: oxoR.
  2-Fluorobenzoate <=> 6-Fluorocyclohexadiene-cis,cis-1,2-diol-1-carboxylate. 2-Fluorobenzoate + NADH + H+ + Oxygen <=> 6-Fluorocyclohexadiene-cis,cis-1,2-diol-1-carboxylate + NAD+ (R08101, EC 1.14.12.10). Catalysed by benzoate/toluate 1,2-dioxygenase reductase component: oxoR.
  5-Fluoromuconolactone <=> 2-Maleylacetate. 5-Fluoromuconolactone + H2O <=> 2-Maleylacetate + Hydrofluoric acid (R08120, EC 3.1.1.45). Catalysed by carboxymethylenebutenolidase: azo2340, dlhH.
  4-Fluoromuconolactone <=> 2-Maleylacetate. 4-Fluoromuconolactone + H2O <=> 2-Maleylacetate + Hydrofluoric acid (R08121, EC 3.1.1.45). Catalysed by carboxymethylenebutenolidase: azo2340, dlhH.
  3-Fluorobenzoate <=> 3-Fluorocyclohexadiene-cis,cis-1,2-diol-1-carboxylate. 3-Fluorobenzoate + NADH + Oxygen + H+ <=> 3-Fluorocyclohexadiene-cis,cis-1,2-diol-1-carboxylate + NAD+ (R08108, EC 1.14.12.10). Catalysed by benzoate/toluate 1,2-dioxygenase reductase component: oxoR.
  3-Fluorobenzoate <=> 5-Fluorocyclohexadiene-cis,cis-1,2-diol-1-carboxylate. 3-Fluorobenzoate + NADH + H+ + Oxygen <=> 5-Fluorocyclohexadiene-cis,cis-1,2-diol-1-carboxylate + NAD+ (R08109, EC 1.14.12.10). Catalysed by benzoate/toluate 1,2-dioxygenase reductase component: oxoR.
  4-Fluorobenzoate <=> 4-Fluorocyclohexadiene-cis,cis-1,2-diol-1-carboxylate. 4-Fluorobenzoate + NADH + H+ + Oxygen <=> 4-Fluorocyclohexadiene-cis,cis-1,2-diol-1-carboxylate + NAD+ (R08110, EC 1.14.12.10). Catalysed by benzoate/toluate 1,2-dioxygenase reductase component: oxoR.
  2,3,5-Trichlorodienelactone <=> 2,3,5-Trichloromaleylacetate. 2,3,5-Trichlorodienelactone + H2O <=> 2,3,5-Trichloromaleylacetate (R09136, EC 3.1.1.45). Catalysed by carboxymethylenebutenolidase: azo2340, dlhH.
  Benzo[a]pyrene <=> Benzo[a]pyrene-cis-9,10-dihydrodiol. Benzo[a]pyrene + Oxygen + NADH + H+ <=> Benzo[a]pyrene-cis-9,10-dihydrodiol + NAD+ (R09159, EC 1.14.12.12). Catalysed by naphthalene 1,2-dioxygenase ferredoxin component: nagAb; naphthalene 1,2-dioxygenase ferredoxin reductase component: nagAa.
  3-Chloro-2-methyldienelactone <=> 3-Chloro-2-methylmaleylacetate. 3-Chloro-2-methyldienelactone + H2O <=> 3-Chloro-2-methylmaleylacetate (R09220, EC 3.1.1.45). Catalysed by carboxymethylenebutenolidase: azo2340, dlhH.
  2-Chloro-5-methyl-cis-dienelactone <=> 2-Chloro-5-methylmaleylacetate. 2-Chloro-5-methyl-cis-dienelactone + H2O <=> 2-Chloro-5-methylmaleylacetate (R09222, EC 3.1.1.45). Catalysed by carboxymethylenebutenolidase: azo2340, dlhH.
  2,4-Dinitrotoluene <=> 4-Methyl-5-nitrocatechol. 2,4-Dinitrotoluene + NADH + Oxygen + H+ <=> 4-Methyl-5-nitrocatechol + NAD+ + Nitrite (R09233, EC 1.14.12.24). Catalysed by naphthalene 1,2-dioxygenase ferredoxin component: nagAb; naphthalene 1,2-dioxygenase ferredoxin reductase component: nagAa.
  3-O-Methylgallate <=> 2-Pyrone-4,6-dicarboxylate. 3-O-Methylgallate + Oxygen <=> 2-Pyrone-4,6-dicarboxylate + Methanol (R04280, EC 1.13.11.8). Catalysed by protocatechuate 4,5-dioxygenase, alpha chain: ligA1, ligA2; protocatechuate 4,5-dioxygenase, beta chain: ligB1, ligB2.
  Gallate <=> (1E)-4-Oxobut-1-ene-1,2,4-tricarboxylate. Gallate + Oxygen <=> (1E)-4-Oxobut-1-ene-1,2,4-tricarboxylate (R09565, EC 1.13.11.8). Catalysed by protocatechuate 4,5-dioxygenase, alpha chain: ligA1, ligA2; protocatechuate 4,5-dioxygenase, beta chain: ligB1, ligB2.
  3-O-Methylgallate <=> 4-Carboxy-2-hydroxy-6-methoxy-6-oxohexa-2,4-dienoate. 3-O-Methylgallate + Oxygen <=> 4-Carboxy-2-hydroxy-6-methoxy-6-oxohexa-2,4-dienoate (R09272, EC 1.13.11.8). Catalysed by protocatechuate 4,5-dioxygenase, alpha chain: ligA1, ligA2; protocatechuate 4,5-dioxygenase, beta chain: ligB1, ligB2.
  3-Hydroxyaminophenol <=> Aminohydroquinone (R06988, EC 5.4.4.3). Catalysed by 3-(hydroxyamino)phenol mutase: glnA (azo0738).
  3-Hydroxyaminophenol <=> 4-Aminocatechol (R09284, EC 5.4.4.3). Catalysed by 3-(hydroxyamino)phenol mutase: glnA.
  Methanesulfonic acid <=> Sulfite. Methanesulfonic acid + NADH + H+ + Oxygen <=> Formaldehyde + NAD+ + Sulfite + H2O (R09513, EC 1.14.13.111). Catalysed by toluene monooxygenase system ferredoxin subunit: azo2601.
  3,4-Didehydroadipyl-CoA semialdehyde <=> 3,4-Didehydroadipyl-CoA. 3,4-Didehydroadipyl-CoA semialdehyde + NADP+ + H2O <=> 3,4-Didehydroadipyl-CoA + NADPH + H+ (R09554, EC 1.2.1.77). Catalysed by 3,4-dehydroadipyl-CoA semialdehyde dehydrogenase: azo3054.
  3,24-Dioxocholest-4-en-26-oyl-CoA <=> 3-Oxochol-4-en-24-oyl-CoA. 3,24-Dioxocholest-4-en-26-oyl-CoA + CoA <=> 3-Oxochol-4-en-24-oyl-CoA + Propanoyl-CoA (R13467, EC 2.3.1.16). Catalysed by acetyl-CoA acyltransferase: fadA2.
  3,22-Dioxochol-4-en-24-oyl-CoA <=> 3-Oxopregnene-20-carboxyl-CoA. 3,22-Dioxochol-4-en-24-oyl-CoA + CoA <=> 3-Oxopregnene-20-carboxyl-CoA + Acetyl-CoA (R13471, EC 2.3.1.16). Catalysed by acetyl-CoA acyltransferase: fadA2.
  3-[(3aS,4S,5R,7aS)-5-Hydroxy-7a-methyl-1-oxooctahydro-1H-inden-4-yl]-3-oxopropanoyl-CoA <=> (3aS,4S,5R,7aS)-5-Hydroxy-7a-methyl-1-oxooctahydro-1H-indene-4-carboxyl-CoA + Acetyl-CoA. 3-[(3aS,4S,5R,7aS)-5-Hydroxy-7a-methyl-1-oxooctahydro-1H-inden-4-yl]-3-oxopropanoyl-CoA + CoA <=> (3aS,4S,5R,7aS)-5-Hydroxy-7a-methyl-1-oxooctahydro-1H-indene-4-carboxyl-CoA + Acetyl-CoA (R13479, EC 2.3.1.16). Catalysed by acetyl-CoA acyltransferase: fadA2.
  9-Carboxy-6-methyl-3,7-dioxononanoyl-CoA <=> 7-Carboxy-4-methyl-5-oxoheptanoyl-CoA. 9-Carboxy-6-methyl-3,7-dioxononanoyl-CoA + CoA <=> 7-Carboxy-4-methyl-5-oxoheptanoyl-CoA + Acetyl-CoA (R13483, EC 2.3.1.16). Catalysed by acetyl-CoA acyltransferase: fadA2.

[Other genes on the map]
  azo3440: conserved hypothetical protein [K01796; EC 5.1.99.4]
  fdx2 (azo2011): Fdx2 protein [K04755]
  fdxP (azo2528): probable ferrodoxin [K04755]

The pathway described above: Microbial metabolism in diverse environments - Azoarcus olearius BH72
KEGG pathway azo01120

[Modules complete in this genome]
  Pentose phosphate pathway, non-oxidative phase, fructose-6P => ribose-5P (M00007)
  Benzene degradation, benzene => catechol (M00548)
  Dissimilatory nitrate reduction, nitrate => ammonia (M00530)
  Catechol meta-cleavage, catechol => acetyl-CoA / 4-methylcatechol => propanoyl-CoA (M00569)
  Phosphate acetyltransferase-acetate kinase pathway, acetyl-CoA => acetate (M00579)
  CAM (Crassulacean acid metabolism), dark (M00168)
  Salicylate degradation, salicylate => gentisate (M00638)
  Nitrogen fixation, nitrogen => ammonia (M00175)
  Sulfide oxidation, sulfide => sulfur (M00985)
